Galactose metabolism in Escherichia coli DEC8E
Subsystem of AGORA2 Escherichia coli DEC8E, a genome-scale metabolic model of Escherichia coli DEC8E, version 2.01. It holds 17 reactions and 21 genes.

reaction | equation | compartment | EC | gene rule | PMID
galactose-6-phosphate isomerase | 6-Phospho-D-galactose <-> D-Tagatose 6-phosphate | cytosol | 5.3.1.26 | BE87_RS22905 or WP_000151740.1 | -
Galactitol-1-phosphate dehydrogenase | Galactitol 1-phosphate + NAD+ <-> H+ + NADH + D-Tagatose 6-phosphate | cytosol | 1.1.1.251 | (WP_000844219.1 or BE87_RS11330) or (BE87_RS11330 or WP_000844219.1) | -
galactonate dehydratase | D-Galactonate -> 2-Dehydro-3-deoxy-D-galactonate + H2O | cytosol | 4.2.1.6 | BE87_RS03145 or BE87_RS03145 | -
2-dehydro-3-deoxygalactonokinase | 2-Dehydro-3-deoxy-D-galactonate + ATP -> 2-Dehydro-3-deoxy-D-galactonate 6-phosphate + ADP + H+ | cytosol | 2.7.1.58 | BE87_RS03135 | -
2-dehydro-3-deoxy-6-phosphogalactonate aldolase | 2-Dehydro-3-deoxy-D-galactonate 6-phosphate <-> Glyceraldehyde 3-phosphate + Pyruvate | cytosol | 4.1.2.21 | BE87_RS03140 or BE87_RS06245 | -
Tagatose-bisphosphate aldolase | D-Tagatose 1,6-biphosphate <-> Dihydroxyacetone phosphate + Glyceraldehyde 3-phosphate | cytosol | 4.1.2.40 | BE87_RS05850 | -
galactitol-1-phosphate:NAD+ oxidoreductase | Galactitol 1-phosphate + NAD+ <-> L-Tagatose 6-phosphate + NADH | cytosol | - | WP_000844219.1 or BE87_RS11330 | -
3-Ketolactose galactohydrolase | 3-Ketolactose + H2O <-> 3-Keto-beta-D-galactose + beta D-glucose | cytosol | - | BE87_RS21430 | -
b-galactosidase | H2O + Lactose -> D-Galactose + D-glucose | cytosol | 3.2.1.23 | BE87_RS21430 or BE87_RS21430 | -
D-Galactose:NAD+ 1-oxidoreductase | D-Galactose + H+ + NADH <-> galactitol + NAD+ | cytosol | - | WP_001058807.1 | -
D-Galactose:NADP+ 1-Oxidoreductase | D-Galactose + H+ + NADPH <-> galactitol + NADP+ | cytosol | 1.1.1.21 | WP_001058807.1 | -
Galactokinase | ATP + D-Galactose -> ADP + D-galactopyranose 1-phosphate + H+ | cytosol | 2.7.1.6 | WP_000053446.1 or BE87_RS19550 | -
Galactose-1-Phosphate Uridylyltransferase | D-galactopyranose 1-phosphate + H+ + UTP <-> Diphosphate + UDP-D-galactose(2-) | cytosol | 2.7.7.10, 2.7.7.64 | WP_000191531.1 or BE87_RS19545 | -
UDPglucose 4-Epimerase | UDPglucose <-> UDP-D-galactose(2-) | cytosol | 5.1.3.2 | WP_001265438.1 or BE87_RS19540 | -
UDPglucose-Hexose-1-Phosphate Uridylyltransferase | D-galactopyranose 1-phosphate + UDPglucose <-> D-Glucose 1-phosphate + UDP-D-galactose(2-) | cytosol | 2.7.7.12 | - | -
UTP-Glucose-1-Phosphate Uridylyltransferase | D-Glucose 1-phosphate + H+ + UTP <-> Diphosphate + UDPglucose | cytosol | 2.7.7.9 | WP_000718988.1 or BE87_RS16545 or BE87_RS11510 | -
1,4-Lactone hydroxyacylhydrolase | 1,4-Lactone + H2O <-> 4-Hydroxyacid + H+ | cytosol | - | WP_000635545.1 | -

Genes: BE87_RS03135, BE87_RS03140, BE87_RS06245, WP_001058807.1, BE87_RS22905, WP_000151740.1, BE87_RS03145, WP_000053446.1, BE87_RS19550, WP_000191531.1, BE87_RS19545, WP_000718988.1, BE87_RS16545, BE87_RS11510, WP_000844219.1, BE87_RS11330, BE87_RS21430, WP_000635545.1, BE87_RS05850, WP_001265438.1, BE87_RS19540